One subsystem of EMBL GEMs Bacillus licheniformis DSM 13 ATCC 14580 ATCC 14580 DSM 13, a genome-scale metabolic model of Bacillus licheniformis DSM 13 ATCC 14580 ATCC 14580 DSM 13: 9 reactions and 5 genes.
The model file names no subsystems; reactions are grouped by the subsystem or pathway that their identifiers have in BiGG, VMH, KEGG or MetaCyc, so a group may be only a fragment of its pathway.

- Allantoin + H2O -> Allantoate + H+ in the cytosol. Allantoinase (EC 3.5.2.5), encoded by allB.
- ATP + CO2 + Ammonium <-> ADP + Carbamoyl phosphate + 2 H+ in the cytosol. Carbamate kinase (EC 2.7.2.2), encoded by arcC or arcC.
- Ubiquinol-8 [cytosol] + Nitrate [periplasm] -> Ubiquinone-8 [cytosol] + H2O [periplasm] + Nitrite [periplasm]. Nitrate reductase (Ubiquinol-8), no gene assigned.
- 3 Ubiquinol-8 [cytosol] + 2 H+ [periplasm] + Nitrite [periplasm] -> 3 Ubiquinone-8 [cytosol] + 2 H2O [periplasm] + Ammonium [periplasm]. Nitrite Reductase (Ubiquinole-8, periplasm), no gene assigned.
- 3 Menaquinol 8 [cytosol] + 2 H+ [periplasm] + Nitrite [periplasm] -> 3 Menaquinone 8 [cytosol] + 2 H2O [periplasm] + Ammonium [periplasm]. Nitrite Reductase (Menaquinole-8, periplasm), no gene assigned.
- NADH + 2 Nitric oxide + 2 O2 -> H+ + NAD+ + 2 Nitrate in the cytosol. Nitric oxide dioxygenase (EC 1.14.12.17), encoded by hmpA.
- NADPH + 2 Nitric oxide + 2 O2 -> H+ + NADP+ + 2 Nitrate in the cytosol. Nitric oxide dioxygenase (EC 1.14.12.17), encoded by hmpA.
- Menaquinol 8 [cytosol] + 2 Nitric oxide [periplasm] -> Menaquinone 8 [cytosol] + H2O [periplasm] + Nitrous oxide [periplasm]. Nitric Oxide reductase (cytochrome b) periplasmic, encoded by SR852_RS14480.
- 2 H+ + H2O + (-)-Ureidoglycolate -> CO2 + Glyoxylate + 2 Ammonium in the cytosol. Ureidoglycolate hydrolase (EC 3.5.3.19), encoded by SR852_RS07795.

Subsystem: Nitrogen metabolism